AGORA2 Haemophilus haemolyticus M21639: Vitamin B2 metabolism
Organism: Haemophilus haemolyticus M21639
12 reactions and 13 genes.
Reactions are grouped by the subsystem they have in other AGORA2 strains.

1. 3,4-Dihydroxy-2-butanone-4-phosphate synthase, EC 4.1.99.12
   D-ribulose 5-phosphate(2-) → 3,4-dihydroxy-2-butanone 4-phosphate + Formate + H+  (cytoplasm)
   Genes: 1028806.3.857_6.peg

2. riboflavin synthase, EC 2.5.1.9
   4-(1-D-Ribitylamino)-5-aminouracil + 3,4-dihydroxy-2-butanone 4-phosphate → 6,7-Dimethyl-8-(1-D-ribityl)lumazine + 2 H2O + phosphate  (cytoplasm)
   Genes: 1028806.3.1571_9.peg

3. riboflavin synthase, EC 2.5.1.9
   2 6,7-Dimethyl-8-(1-D-ribityl)lumazine → 4-(1-D-Ribitylamino)-5-aminouracil + Riboflavin  (cytoplasm)
   Genes: 1028806.3.1680_11.peg

4. Riboflavin Kinase, EC 2.7.1.26
   ATP + Riboflavin → ADP + FMN + H+  (cytoplasm)
   Genes: 1028806.3.1049_17_19.peg

5. FMN Adenylyltransferase, EC 2.7.7.2
   ATP + FMN + H+ → FAD + Diphosphate  (cytoplasm)
   Genes: 1028806.3.1049_17_19.peg

6. diaminohydroxyphosphoribosylaminopryrimidine deaminase (25drapp), EC 3.5.4.26
   2,5-Diamino-6-(ribosylamino)-4-(3H)-pyrimidinone 5-phosphate + H2O + H+ → 5-Amino-6-(5-phosphoribosylamino)uracil + Ammonium  (cytoplasm)
   Genes: 1028806.3.324_2_5.peg

7. 5-amino-6-(5-phosphoribosylamino)uracil reductase, EC 1.1.1.193
   5-Amino-6-(5-phosphoribosylamino)uracil + H+ + NADPH → 5-Amino-6-(5-phosphoribitylamino)uracil + NADP+  (cytoplasm)
   Genes: 1028806.3.324_2_5.peg

8. Ferroxidase, EC 1.16.3.1
   4 Fe2+ + 4 H+ + O2 → 4 Fe3+ + 2 H2O  (cytoplasm)
   Genes: GGE_RS06545

9. GTP cyclohydrolase II, EC 3.5.4.25
   GTP + 3 H2O → 2,5-Diamino-6-hydroxy-4-(5-phosphoribosylamino)-pyrimidine + Formate + 2 H+ + Diphosphate  (cytoplasm)
   Genes: 1028806.3.65.peg

10. diaminohydroxyphosphoribosylaminopyrimidine deaminase, EC 3.5.4.26
   2,5-Diamino-6-hydroxy-4-(5-phosphoribosylamino)-pyrimidine + H2O + H+ → 5-Amino-6-(5-phosphoribosylamino)uracil + Ammonium  (cytoplasm)
   Genes: GGE_RS01620 and GGE_RS01620

11. GTP diphosphokinase, EC 2.7.6.5
   ATP + GTP → AMP + Guanosine 3-diphosphate 5-triphosphate + H+  (cytoplasm)
   Genes: GGE_RS10090 or GGE_RS11670 or WP_005643056.1

12. 5-Nucleotidase (dTMP), EC 3.1.3.35, 3.1.3.5, 3.1.3.89
   H2O + NMN → phosphate + N-Ribosylnicotinamide  (cytoplasm)
   Genes: GGE_RS00885 or GGE_RS02425